Cardiolipin Biosynthesis CL(10:0/a-13:0/i-22:0/a-25:0) (SMP0179588, PW181280)

Organism: Homo sapiens
Category: Metabolic

Description
Cardiolipin (CL) is an important component of the inner mitochondrial membrane where it constitutes about 20% of the total lipid composition. It is essential for the optimal function of numerous enzymes that are involved in mitochondrial energy metabolism (Wikipedia). Cardiolipin biosynthesis occurs mainly in the mitochondria, but there also exists an alternative synthesis route for CDP-diacylglycerol that takes place in the endoplasmic reticulum. This second route may supplement this pathway. All membrane-localized enzymes are coloured dark green in the image. First, dihydroxyacetone phosphate (or glycerone phosphate) from glycolysis is used by the cytosolic enzyme glycerol-3-phosphate dehydrogenase [NAD(+)] to synthesize sn-glycerol 3-phosphate. Second, the mitochondrial outer membrane enzyme glycerol-3-phosphate acyltransferase esterifies an acyl-group to the sn-1 position of sn-glycerol 3-phosphate to form 1-acyl-sn-glycerol 3-phosphate (lysophosphatidic acid or LPA). Third, the enzyme 1-acyl-sn-glycerol-3-phosphate acyltransferase converts LPA into phosphatidic acid (PA or 1,2-diacyl-sn-glycerol 3-phosphate) by esterifying an acyl-group to the sn-2 position of the glycerol backbone. PA is then transferred to the inner mitochondrial membrane to continue cardiolipin synthesis. Fourth, magnesium-dependent phosphatidate cytidylyltransferase catalyzes the conversion of PA into CDP-diacylglycerol. Fifth, CDP-diacylglycerol--glycerol-3-phosphate 3-phosphatidyltransferase synthesizes phosphatidylglycerophosphate (PGP). Sixth, phosphatidylglycerophosphatase and protein-tyrosine phosphatase dephosphorylates PGP to form phosphatidylglycerol (PG). Last, cardiolipin synthase catalyzes the synthesis of cardiolipin by transferring a phosphatidyl group from a second CDP-diacylglycerol to PG. It requires a divalent metal cation cofactor.

Reactions among these elements
1. Dihydroxyacetone phosphate + NADH => Glycerol 3-phosphate + NAD; enzyme: Glycerol-3-phosphate dehydrogenase [NAD(+)], cytoplasmic (GPD1)
2. Decanoyl-CoA + Glycerol 3-phosphate => Coenzyme A + LysoPA(10:0/0:0); enzyme: Glycerol-3-phosphate acyltransferase (GPAM), glycerol-3-phosphate acyltransferase
3. LysoPA(10:0/0:0) + Anteisotridecanoyl-CoA => Coenzyme A + PA(10:0/a-13:0); enzyme: 1-Acyl-sn-glycerol-3-phosphate acyltransferase epsilon

Proteins
Glycerol-3-phosphate dehydrogenase [NAD(+)], cytoplasmic (GPD1, P21695); 1-Acyl-sn-glycerol-3-phosphate acyltransferase epsilon (AGPAT5, Q9NUQ2); Phosphatidate cytidylyltransferase 2 (CDS2, O95674); CDP-diacylglycerol--glycerol-3-phosphate 3-phosphatidyltransferase, mitochondrial (PGS1, Q32NB8); Phosphatidylglycerophosphatase and protein-tyrosine phosphatase 1 (PTPMT1, Q8WUK0); Cardiolipin synthase (CRLS1, Q9UJA2); Glycerol-3-phosphate acyltransferase

Genes in the diagram
GPAM

Metabolites
Anteisotridecanoyl-CoA; CDP-DG(i-22:0/a-25:0); Coenzyme A; Cytidine monophosphate; Cytidine triphosphate; Decanoyl-CoA; Dihydroxyacetone phosphate; Glycerol 3-phosphate; Hydrogen Ion; LysoPA(10:0/0:0); NAD; NADH; PA(10:0/a-13:0); PG(16:0/16:0); Phosphate; Pyrophosphate; Water

References
PMID 16678169, PMID 21173190, PMID 22409430, PMID 18238778, PMID 16460752, PMID 24549054, PMID 7772607, PMID 14702039, PMID 17974005